serotonin degradation in Phenylobacterium zucineum
Subsystem of Phenylobacterium-zucineum (paromita98/RECONSTRUCTION-OF-GENOME-SCALE-METABOLIC-MODEL), a genome-scale metabolic model of Phenylobacterium zucineum. It holds 58 reactions and 7 genes.

- H2O + NADP + 2,5-Dioxopentanoate ⇌ 2 H+ + 2-Oxoglutarate + NADPH in the cytosol. 2,5-dioxopentanoate:NADP+ 5-oxidoreductase (EC 1.2.1.3, 1.1.1.70), encoded by NC_011144_1_1133377_1131989 or NC_011144_1_1842043_1843404 or NC_011144_1_2233759_2232326 or NC_011144_1_2827533_2826115 or NC_011144_1_3263137_3261725.
- NAD + Ethanol ⇌ H+ + NADH + Acetaldehyde in the cytosol. Ethanol:NAD+ oxidoreductase (EC 1.1.1.1), no gene assigned.
- H2O + NAD + Acetaldehyde → 2 H+ + NADH + Acetate in the cytosol. Acetaldehyde:NAD+ oxidoreductase (EC 1.2.1.3, 1.1.1.70), encoded by NC_011144_1_1133377_1131989 or NC_011144_1_1842034_1843413 or NC_011144_1_2233684_2232263 or NC_011144_1_2827533_2826115 or NC_011144_1_3263137_3261725.
- 2 H+ + NADH + beta-Alanine ⇌ H2O + NAD + 3-Aminopropanal in the cytosol. 3-aminopropanal:NAD+ oxidoreductase (EC 1.2.1.3, 1.1.1.70), encoded by NC_011144_1_1133377_1131989 or NC_011144_1_1842034_1843413 or NC_011144_1_2233684_2232263 or NC_011144_1_2827533_2826115 or NC_011144_1_3263137_3261725.
- NAD + Glycerol ⇌ H+ + NADH + D-Glyceraldehyde in the cytosol. Glycerol:NAD+ oxidoreductase (EC 1.1.1.1), no gene assigned.
- H2O + NAD + D-Glyceraldehyde → 2 H+ + NADH + Glycerate in the cytosol. D-Glyceraldehyde:NAD+ oxidoreductase (EC 1.2.1.3, 1.1.1.70), encoded by NC_011144_1_1133377_1131989 or NC_011144_1_1842043_1843404 or NC_011144_1_2233759_2232326 or NC_011144_1_2827533_2826115 or NC_011144_1_3263137_3261725.
- H2O + NADP + 4-Aminobutanal → 2 H+ + NADPH + GABA in the cytosol. 4-Aminobutyraldehyde:NAD+ oxidoreductase (EC 1.2.1.3, 1.1.1.70), encoded by NC_011144_1_1133377_1131989 or NC_011144_1_1842043_1843404 or NC_011144_1_2233759_2232326 or NC_011144_1_2827533_2826115 or NC_011144_1_3263137_3261725.
- NAD + Retinol ⇌ H+ + NADH + Retinal in the cytosol. Retinol:NAD+ oxidoreductase (EC 1.1.1.1), no gene assigned.
- H2O + O2 + Tryptamine → H2O2 + NH3 + Indoleacetaldehyde in the cytosol. Tryptamine:oxygen oxidoreductase(deaminating)(flavin-containing) (EC 1.4.3.4, 1.4.3.9), no gene assigned.
- H2O + NAD + Indoleacetaldehyde ⇌ 2 H+ + NADH + Indoleacetate in the cytosol. Indole-3-acetaldehyde:NAD+ oxidoreductase (EC 1.2.1.3, 1.1.1.70), encoded by NC_011144_1_1133377_1131989 or NC_011144_1_1842043_1843404 or NC_011144_1_2233759_2232326 or NC_011144_1_2827533_2826115 or NC_011144_1_3263137_3261725.
- H+ + NADH + Propanal ⇌ NAD + Optal in the cytosol. Propane-1,3-diol:NAD+ 1-oxidoreductase (EC 1.1.1.1), no gene assigned.
- H2O + O2 + Tyramine → H2O2 + NH3 + 4-Hydroxyphenylacetaldehyde in the cytosol. Tyramine:oxygen oxidoreductase(deaminating)(flavin-containing) (EC 1.4.3.4, 1.4.3.9), no gene assigned.
- NAD + Tyrosol ⇌ H+ + NADH + 4-Hydroxyphenylacetaldehyde in the cytosol. 4-Hydroxyphenylethanol:NAD+ oxidoreductase (EC 1.1.1.1), no gene assigned.
- H2O + O2 + Aminoacetone → H2O2 + NH3 + 2-Oxopropanal in the cytosol. Aminoacetone:oxygen oxidoreductase(deaminating)(flavin-containing) (EC 1.4.3.4, 1.4.3.9), no gene assigned.
- H2O + O2 + Arterenol → H2O2 + NH3 + 3,4-Dihydroxymandelaldehyde in the cytosol. 4-[(1R)-2-Amino-1-hydroxyethyl]-1,2-benzenediol:oxygen oxidoreductase(deaminating)(flavin-containing) (EC 1.4.3.4, 1.4.3.9), no gene assigned.
- NAD + 3,4-Dihydroxyphenylethyleneglycol ⇌ H+ + NADH + 3,4-Dihydroxymandelaldehyde in the cytosol. 3,4-Dihydroxyphenylethyleneglycol:NAD+ oxidoreductase (EC 1.1.1.1), no gene assigned.
- H2O + NAD + 3,4-Dihydroxymandelaldehyde ⇌ 2 H+ + NADH + Dihydroxymandelic acid in the cytosol. 3,4-Dihydroxymandelaldehyde:NAD+ oxidoreductase (EC 1.2.1.3, 1.1.1.70), encoded by NC_011144_1_1133377_1131989 or NC_011144_1_1842034_1843413 or NC_011144_1_2233684_2232263 or NC_011144_1_2827533_2826115 or NC_011144_1_3263137_3261725.
- H2O + NAD + 4-Aminobutanal → 2 H+ + NADH + GABA in the cytosol. 4-aminobutanal:NAD+ 1-oxidoreductase (EC 1.2.1.3, 1.1.1.70), encoded by NC_011144_1_1133377_1131989 or NC_011144_1_1842043_1843404 or NC_011144_1_2233759_2232326 or NC_011144_1_2827533_2826115 or NC_011144_1_3263137_3261725.
- NAD + 2-phenylethanol ⇌ H+ + NADH + alpha-Tolualdehyde in the cytosol. Phenylethylalcohol:NAD+ oxidoreductase (EC 1.1.1.1), no gene assigned.
- H2O + O2 + Phenethylamine → H2O2 + NH3 + alpha-Tolualdehyde in the cytosol. Phenethylamine:oxygen oxidoreductase (deaminating) (EC 1.4.3.4, 1.4.3.9), no gene assigned.
- H2O + O2 + Serotonin → H2O2 + NH3 + 5-Hydroxyindoleacetaldehyde in the cytosol. 5-Hydroxytryptamine:oxygen oxidoreductase(deaminating)(flavin-containing) (EC 1.4.3.4, 1.4.3.9), no gene assigned.
- H2O + NAD + 5-Hydroxyindoleacetaldehyde ⇌ 2 H+ + NADH + 5-Hydroxyindoleacetate in the cytosol. 5-Hydroxyindoleacetaldehyde:NAD+ oxidoreductase (EC 1.2.1.3, 1.1.1.70), encoded by NC_011144_1_1133377_1131989 or NC_011144_1_1842043_1843404 or NC_011144_1_2233759_2232326 or NC_011144_1_2827533_2826115 or NC_011144_1_3263137_3261725.
- H2O + O2 + L-Adrenaline → H2O2 + 3,4-Dihydroxymandelaldehyde + Methanamine in the cytosol. 4-[(1R)-1-Hydroxy-2-(methylamino)ethyl]-1,2-benzenediol:oxygen oxidoreductase(deaminating)(flavin-containing) (EC 1.4.3.4, 1.4.3.9), no gene assigned.
- H2O + NAD + 2-Propyn-1-al ⇌ 2 H+ + NADH + Propynoate in the cytosol. 2-Propyn-1-al:NAD+ oxidoreductase (EC 1.2.1.3, 1.1.1.70), encoded by NC_011144_1_1133377_1131989 or NC_011144_1_1842043_1843404 or NC_011144_1_2233759_2232326 or NC_011144_1_2827533_2826115 or NC_011144_1_3263137_3261725.
- 2 H2O + NAD + Glucurone → 3 H+ + NADH + D-Glucarate in the cytosol. D-Glucuronolactone:NAD+ oxidoreductase (EC 1.2.1.3, 1.1.1.70), encoded by NC_011144_1_1133377_1131989 or NC_011144_1_1842043_1843404 or NC_011144_1_2233759_2232326 or NC_011144_1_2827533_2826115 or NC_011144_1_3263137_3261725.
- H2O + NAD + 4-Trimethylammoniobutanal ⇌ 2 H+ + NADH + gamma-butyrobetaine in the cytosol. 4-Trimethylammoniobutanal:NAD+ 1-oxidoreductase (EC 1.2.1.3, 1.1.1.70), encoded by NC_011144_1_1133377_1131989 or NC_011144_1_1842043_1843404 or NC_011144_1_2233759_2232326 or NC_011144_1_2827533_2826115 or NC_011144_1_3263137_3261725.
- H2O + NAD + 3-Oxo-2-methylpropanoate ⇌ 2 H+ + NADH + Methylmalonate in the cytosol. (S)-Methylmalonate semialdehyde:NAD+ oxidoreductase (EC 1.2.1.3, 1.1.1.70), encoded by NC_011144_1_1133377_1131989 or NC_011144_1_1842043_1843404 or NC_011144_1_2233759_2232326 or NC_011144_1_2827533_2826115 or NC_011144_1_3263137_3261725.
- H2O + O2 + N-Acetylputrescine → H2O2 + NH3 + N4-Acetylaminobutanal in the cytosol. N-Acetylputrescine:oxygen oxidoreductase(deaminating)(flavin-containing) (EC 1.4.3.4, 1.4.3.9), no gene assigned.
- H2O + NAD + N4-Acetylaminobutanal ⇌ 2 H+ + NADH + 4-Acetamidobutanoate in the cytosol. N4-Acetylaminobutanal:NAD+ oxidoreductase (EC 1.2.1.3, 1.1.1.70), encoded by NC_011144_1_1133377_1131989 or NC_011144_1_1842043_1843404 or NC_011144_1_2233759_2232326 or NC_011144_1_2827533_2826115 or NC_011144_1_3263137_3261725.
- H2O + NAD + Imidazole acetaldehyde ⇌ 2 H+ + NADH + 4-Imidazoleacetate in the cytosol. Imidazole acetaldehyde:NAD+ oxidoreductase (EC 1.2.1.3, 1.1.1.70), encoded by NC_011144_1_1133377_1131989 or NC_011144_1_1842043_1843404 or NC_011144_1_2233759_2232326 or NC_011144_1_2827533_2826115 or NC_011144_1_3263137_3261725.
- H2O + O2 + Dopamine → H2O2 + NH3 + Protocatechuatealdehyde in the cytosol. 4-(2-Aminoethyl)-1,2-benzenediol:oxygen oxidoreductase(deaminating)(flavin-containing) (EC 1.4.3.4, 1.4.3.9), no gene assigned.
- H2O + NAD + Protocatechuatealdehyde ⇌ 2 H+ + NADH + Homoprotocatechuate in the cytosol. 3,4-Dihydroxyphenylacetaldehyde:NAD+ oxidoreductase (EC 1.2.1.3, 1.1.1.70), encoded by NC_011144_1_1133377_1131989 or NC_011144_1_1842034_1843413 or NC_011144_1_2233684_2232263 or NC_011144_1_2827533_2826115 or NC_011144_1_3263137_3261725.
- H2O + O2 + 3-Methylhistamine → H2O2 + NH3 + Methylimidazoleacetaldehyde in the cytosol. N-Methylhistamine:oxygen oxidoreductase (deaminating) (copper-containing) (EC 1.4.3.4, 1.4.3.9), no gene assigned.
- NAD + 5beta-Cholestane-3alpha,7alpha,26-triol ⇌ H+ + NADH + 3alpha,7alpha-Dihydroxy-5beta-cholestan-26-al in the cytosol. rxn03282 (EC 1.1.1.1), no gene assigned.
- H2O + NAD + 3alpha,7alpha-Dihydroxy-5beta-cholestan-26-al ⇌ 2 H+ + NADH + 3alpha,7alpha-Dihydroxy-5beta-cholestanate in the cytosol. 3alpha,7alpha-Dihydroxy-5beta-cholestan-26-al:NAD+ oxidoreductase (EC 1.2.1.3, 1.1.1.70), encoded by NC_011144_1_1133377_1131989 or NC_011144_1_1842043_1843404 or NC_011144_1_2233759_2232326 or NC_011144_1_2827533_2826115 or NC_011144_1_3263137_3261725.
- H2O + O2 + 3-Methoxytyramine → H2O2 + NH3 + 3-Methoxy-4-hydroxyphenylacetaldehyde in the cytosol. 3-Methoxytyramine:oxygen oxidoreductase (deaminating) (copper-containing) (EC 1.4.3.4, 1.4.3.9), no gene assigned.
- H2O + O2 + L-Normetanephrine → H2O2 + NH3 + 3-Methoxy-4-hydroxyphenylglycolaldehyde in the cytosol. L-Normetanephrine:oxygen oxidoreductase (deaminating) (copper-containing) (EC 1.4.3.4, 1.4.3.9), no gene assigned.
- H2O + NAD + 3-Methoxy-4-hydroxyphenylglycolaldehyde ⇌ 2 H+ + NADH + Vanillylmandelic acid in the cytosol. 3-Methoxy-4-hydroxyphenylglycolaldehyde:NAD+ oxidoreductase (EC 1.2.1.3, 1.1.1.70), encoded by NC_011144_1_1133377_1131989 or NC_011144_1_1842034_1843413 or NC_011144_1_2233684_2232263 or NC_011144_1_2827533_2826115 or NC_011144_1_3263137_3261725.
- H2O + O2 + L-Metanephrine → H2O2 + Methanamine + 3-Methoxy-4-hydroxyphenylglycolaldehyde in the cytosol. L-Metanephrine:oxygen oxidoreductase (deaminating) (flavin-containing) (EC 1.4.3.4, 1.4.3.9), no gene assigned.
- O2 + 3-Hydroxykynurenamine → H2O2 + NH3 + Quinoline-4,8-diol in the cytosol. 3-Hydroxykynurenamine:oxygen oxidoreductase(deaminating)(flavin-containing) (EC 1.4.3.4, 1.4.3.9), no gene assigned.
- O2 + 5-Hydroxykynurenamine → H2O2 + NH3 + Quinoline-4,6-diol in the cytosol. 5-Hydroxykynurenamine:oxygen oxidoreductase(deaminating)(flavin-containing) (EC 1.4.3.4, 1.4.3.9), no gene assigned.
- H2O + NAD + 2-Chloroethanal ⇌ 2 H+ + NADH + Chloroacetic acid in the cytosol. Chloroacetaldehyde:NAD+ oxidoreductase (EC 1.2.1.3, 1.1.1.70), encoded by NC_011144_1_1133377_1131989 or NC_011144_1_1842043_1843404 or NC_011144_1_2233759_2232326 or NC_011144_1_2827533_2826115 or NC_011144_1_3263137_3261725.
- NAD + Isoamyl alcohol ⇌ H+ + NADH + 3-Methylbutanal in the cytosol. 3-Methylbutanol:NAD(P) oxidoreductase (EC 1.1.1.1), no gene assigned.
- H2O + NAD + Perillaldehyde ⇌ 2 H+ + NADH + Perillic acid in the cytosol. Aldehyde:NAD+ oxidoreductase (EC 1.2.1.3, 1.1.1.70), encoded by NC_011144_1_1133377_1131989 or NC_011144_1_1842043_1843404 or NC_011144_1_2233759_2232326 or NC_011144_1_2827533_2826115 or NC_011144_1_3263137_3261725.
- NAD + 1-Naphthalenemethanol ⇌ H+ + NADH + 1-Naphthaldehyde in the cytosol. 1-hydroxymethylnaphthalene:NAD+ oxidoreductase (EC 1.1.1.1), no gene assigned.
- NAD + (2-Naphthyl)methanol ⇌ H+ + NADH + 2-Naphthaldehyde in the cytosol. (2-naphthyl)methanol:NAD+ oxidoreductase (EC 1.1.1.1), no gene assigned.
- H+ + NADH + Chloral hydrate → H2O + NAD + Trichloroethanol in the cytosol. Trichloroethanol:NAD+ oxidoreductase (EC 1.1.1.1), no gene assigned.
- H2O + NAD + octanal ⇌ 2 H+ + NADH + octanoate in the cytosol. 1-octanal dehydrogenase (NAD+) (EC 1.2.1.3, 1.1.1.70), encoded by NC_011144_1_1133377_1131989 or NC_011144_1_1842043_1843404 or NC_011144_1_2233759_2232326 or NC_011144_1_2827533_2826115 or NC_011144_1_3263137_3261725.
- H2O + NAD + 1-Octanal ⇌ 2 H+ + NADH + octanoate in the cytosol. fatty aldehyde dehydrogenase (EC 1.2.1.3, 1.1.1.70), encoded by NC_011144_1_1133377_1131989 or NC_011144_1_1842043_1843404 or NC_011144_1_2233759_2232326 or NC_011144_1_2827533_2826115 or NC_011144_1_3263137_3261725.
- H+ + NADH + Aldophosphamide ⇌ NAD + Alcophosphamide in the cytosol. alcophosphamide:NAD+ oxidoreductase (EC 1.1.1.1), no gene assigned.
- NAD + 2-Phenyl-1,3-propanediol monocarbamate ⇌ H+ + NADH + 3-Carbamoyl-2-phenylpropionaldehyde in the cytosol. 2-phenyl-1,3-propanediol monocarbamate:NAD+ oxidoreductase (EC 1.1.1.1), no gene assigned.
- NAD + 4-Hydroxy-5-phenyltetrahydro-1,3-oxazin-2-one ⇌ H+ + NADH + 5-Phenyl-1,3-oxazinane-2,4-dione in the cytosol. 4-hydroxy-5-phenyltetrahydro-1,3-oxazin-2-one:NAD+ oxidoreductase (EC 1.1.1.1), no gene assigned.
- H2O + O2 + Didemethylcitalopram → H2O2 + NH3 + Citalopram aldehyde in the cytosol. didemethylcitalopram:oxygen oxidoreductase(deaminating)(flavin-containing) (EC 1.4.3.4, 1.4.3.9), no gene assigned.
- H2O + O2 + Citalopram → H2O2 + Citalopram aldehyde + (CH3)2NH in the cytosol. Citalopram:oxygen oxidoreductase(deaminating)(flavin-containing) (EC 1.4.3.4, 1.4.3.9), no gene assigned.
- H2O + O2 + Demethylcitalopram → H2O2 + Methanamine + Citalopram aldehyde in the cytosol. Demethylcitalopram:oxygen oxidoreductase(deaminating)(flavin-containing) (EC 1.4.3.4, 1.4.3.9), no gene assigned.
- NAD + trans-3-Chloro-2-propene-1-ol ⇌ H+ + NADH + 3-Chloroallyl aldehyde in the cytosol. trans-3-Chloro-2-propene-1-ol:NAD+ oxidoreductase (EC 1.1.1.1), no gene assigned.
- NAD + cis-3-Chloro-2-propene-1-ol ⇌ H+ + NADH + cis-3-Chloroallyl aldehyde in the cytosol. cis-3-Chloro-2-propene-1-ol:NAD+ oxidoreductase (EC 1.1.1.1), no gene assigned.
- H2O + NAD + 3-Butyn-1-al ⇌ 2 H+ + NADH + 3-Butynoate in the cytosol. 3-Butyn-1-al:NAD+ oxidoreductase (EC 1.2.1.3, 1.1.1.70), encoded by NC_011144_1_1133377_1131989 or NC_011144_1_1842043_1843404 or NC_011144_1_2233759_2232326 or NC_011144_1_2827533_2826115 or NC_011144_1_3263137_3261725.

Genes: NC_011144_1_1133377_1131989, NC_011144_1_1842043_1843404, NC_011144_1_2233759_2232326, NC_011144_1_2827533_2826115, NC_011144_1_3263137_3261725, NC_011144_1_1842034_1843413, NC_011144_1_2233684_2232263